Cardiolipin Biosynthesis CL(14:0/15:0/18:1(9Z)/23:1(11Z)) (SMP0007912, PW008770)

Organism: Saccharomyces cerevisiae
Category: Metabolic

Description
The biosynthesis of cardiolipin (CL) begins in the endoplasmic reticulum. Glycerone phosphate interacts with an NADPH resulting in the release of NADP and glycerol 3-phosphate. Glycerol 3-phosphate reacts with glycerol-3-phosphate O-acyltransferase resulting in the release of 1-acyl-sn-glycerol 3-phosphate (lysophosphatidic acid or LysoPA). The resulting compound reacts with an acyl-CoA via lysophosphatidate acyltransferase, resulting in the release of a phosphatidic acid (PA or 1,2-diacyl-sn-glycerol 3-phosphate). Phosphatidic acid is transported to the mitochondrial outer membrane. Once in, it gets transported into the mitochondrial inner membrane. The phosphatidic acid reacts with cytidine triphosphate through a phosphatidate cytidyltransferase resulting in the release of a CDP-diacylglycerol (CDP-DG). The resulting compound reacts with a glycerol 3-phosphate through a CDP-diacylglycerol-glycerol-3-phosphate 3-phosphatidyltransferase resulting in the release of cytidine monophosphate and phosphatidylglycerophosphate (PGP). PGP reacts with phosphatidylglycerophosphatase GEP4 resulting in the release of phosphatidylglycerol (PG). PG reacts with a CDP-DG through a cardiolipin synthase resulting in the release of CL and cytidine monophosphate. Cardiolipin remodelling begins with the removal of an acyl chain to form 1-monolysocardiolipin (1-MLCL) via the lipase Cld1p. This is followed by the enzyme Taz1p transferring an acyl chain from a phospholipid (e.g. phosphatidylcholine) to reform cardiolipin.

Proteins
Glycerol-3-phosphate O-acyltransferase 2 (GPT2, P36148); Glycerol-3-phosphate O-acyltransferase 1 (SCT1, P32784); acyl-CoA:lyso-phospholipid acyltransferase (ALE1, Q08548); Probable 1-acyl-sn-glycerol-3-phosphate acyltransferase (SLC1, P33333); Lipase 4 (TGL4, P36165); Lysophosphatidic acid:oleoyl-CoA acyltransferase 1 (LOA1, Q06508); Lipase 5 (TGL5, Q12043); CDP-diacylglycerol--glycerol-3-phosphate 3-phosphatidyltransferase (PGS1, P25578); Phosphatidate cytidylyltransferase, mitochondrial (TAM41, P53230); Phosphatidylglycerophosphatase GEP4, mitochondrial (GEP4, P38812); Protein UPS1, mitochondrial (UPS1, Q05776); Mitochondrial distribution and morphology protein 34 (MDM34, P53083); Phosphatidate cytidylyltransferase (CDS1, P38221); Mitochondrial distribution and morphology protein 35 (MDM35, O60200); Maintenance of mitochondrial morphology protein 1 (MMM1, P41800); Mitochondrial distribution and morphology protein 10 (MDM10, P18409); Mitochondrial distribution and morphology protein 12 (MDM12, Q92328); Cardiolipin synthase (CMP-forming) (CRD1, Q07560); lipase Cldp1 (CENPK1137D_3078, N1P9W4); transacylase Taz1p (CENPK1137D_1833, N1NWI7)

Metabolites
(2E)-Hexadecenoyl-CoA; 1-MLCL(0:0/16:0/16:0/16:0); 1-palmitoylglycerol 3-phosphate; 2-MLCL(16:0/16:0/16:0/0:0); CDP-DG(14:0/15:0); CDP-DG(18:1(9Z)/23:1(11Z)); CL(14:0/15:0/18:1(9Z)/23:1(11Z)); Coenzyme A; Cytidine monophosphate; Cytidine triphosphate; Glycerol 3-phosphate; Glycerone phosphate; Hydrogen Ion; NADP; NADPH; PA(14:0/15:0); PG(14:0/15:0); PGP(14:0/15:0); Palmityl-CoA; Phosphate; Pyrophosphate; Water

Reactions and transport
1. Hydrogen Ion + Glycerone phosphate + NADPH => NADP + Glycerol 3-phosphate
2. (2E)-Hexadecenoyl-CoA + Glycerol 3-phosphate => Coenzyme A + 1-palmitoylglycerol 3-phosphate; catalysed by Glycerol-3-phosphate O-acyltransferase (GPT2, SCT1)
3. Palmityl-CoA + 1-palmitoylglycerol 3-phosphate => Coenzyme A + PA(14:0/15:0); catalysed by oleoyl-CoA: lysophosphatidate acyltransferase (LOA1, ALE1, TGL4, SLC1, TGL5)
4. Transport: PA(14:0/15:0) [Mitochondrial Outer Membrane] => PA(14:0/15:0) [Inner Membrane]; transporter: Ups1/Mdm35p heterodimer (UPS1, MDM35)
5. Transport: PA(14:0/15:0) [Endoplasmic Reticulum] => PA(14:0/15:0) [Mitochondrial Outer Membrane]; transporter: ERMES COMPLEX (MMM1, MDM12, MDM10, MDM34)
6. Cytidine triphosphate + PA(14:0/15:0) + Hydrogen Ion => CDP-DG(14:0/15:0) + Pyrophosphate; catalysed by Phosphatidate cytidylyltransferase (CDS1, TAM41); EC 2.7.7.41
7. CDP-DG(14:0/15:0) + Glycerol 3-phosphate => Cytidine monophosphate + Hydrogen Ion + PGP(14:0/15:0); catalysed by CDP-diacylglycerol--glycerol-3-phosphate 3-phosphatidyltransferase (PGS1); EC 2.7.8.5
8. Water + PGP(14:0/15:0) => PG(14:0/15:0) + Phosphate; catalysed by Phosphatidylglycerophosphatase GEP4, mitochondrial (GEP4); EC 3.1.3.27
9. PG(14:0/15:0) + CDP-DG(18:1(9Z)/23:1(11Z)) => Cytidine monophosphate + CL(14:0/15:0/18:1(9Z)/23:1(11Z)) + Hydrogen Ion; catalysed by Cardiolipin synthase (CMP-forming) (CRD1); EC 2.7.8.41
10. CL(14:0/15:0/18:1(9Z)/23:1(11Z)) => CL(14:0/15:0/18:1(9Z)/23:1(11Z)) (the change is not specified)
11. CL(14:0/15:0/18:1(9Z)/23:1(11Z)) => 1-MLCL(0:0/16:0/16:0/16:0); catalysed by lipase Cldp1 (CENPK1137D_3078)
12. 1-MLCL(0:0/16:0/16:0/16:0) => 2-MLCL(16:0/16:0/16:0/0:0)
13. 2-MLCL(16:0/16:0/16:0/0:0) => 2-MLCL(16:0/16:0/16:0/0:0) (the change is not specified)
14. 2-MLCL(16:0/16:0/16:0/0:0) => CL(14:0/15:0/18:1(9Z)/23:1(11Z)); catalysed by transacylase Taz1p (CENPK1137D_1833)